Path2Models BMID000000140322: Ethylbenzene degradation
Organism: Salmonella enteritidis PT4 (strain P125109)
1 reaction and 4 genes.
The model assigns no subsystems; reactions are grouped by the KEGG pathway of their KEGG reaction, so a group may be only a fragment of its pathway. Arrows are two-way because the pipeline did not curate directions.

1. R05506, EC 2.3.1.-, 2.3.1.16
   CoA + 3-oxo-3-phenylpropionyl-CoA ⇌ acetyl-CoA(4-) + benzoyl-CoA  (intracellular)
   Genes: SEN2371 or SEN3776 or MetaCyc_GH9O_576_MONOMER or MetaCyc_GH9O_4928_MONOMER

Genes: SEN2371, SEN3776, MetaCyc_GH9O_576_MONOMER, MetaCyc_GH9O_4928_MONOMER